Lactobacillus paracasei subsp. paracasei Lpp228 (Tjmoutinho/Lactobacillus): Streptomycin biosynthesis
Organism: Lacticaseibacillus paracasei subsp. paracasei Lpp228
8 reactions and 9 genes.
The model file names no subsystems; reactions are grouped by the subsystem or pathway that their identifiers have in BiGG, VMH, KEGG or MetaCyc, so a group may be only a fragment of its pathway.

1. dTTP:alpha-D-glucose-1-phosphate thymidylyltransferase, EC 2.7.7.24
   Glucose-1-phosphate + TTP ⇌ PPi + dTDPglucose  (cytosol)
   Genes: 1256205_._3_._peg_._1547

2. dTDPglucose 4,6-hydro-lyase, EC 4.2.1.46
   dTDPglucose → H2O + dTDP-4-oxo-6-deoxy-D-glucose  (cytosol)
   Genes: 1256205_._3_._peg_._1549 or 1256205_._3_._peg_._2981

3. dTDP-4-dehydro-6-deoxy-D-glucose 3,5-epimerase, EC 5.1.3.13
   dTDP-4-oxo-6-deoxy-D-glucose ⇌ dTDP-4-oxo-L-rhamnose  (cytosol)
   Genes: 1256205_._3_._peg_._1548

4. dTDP-6-deoxy-L-mannose:NADP+ 4-oxidoreductase, EC 1.1.1.133
   NADP + dTDP-rhamnose ⇌ NADPH + H+ + dTDP-4-oxo-L-rhamnose  (cytosol)
   Genes: 1256205_._3_._peg_._1550 or 1256205_._3_._peg_._1550

5. 1D-myo-Inositol 3-phosphate phosphohydrolase, EC 3.1.3.25
   H2O + Inositol 3-phosphate → Phosphate + L-Inositol  (cytosol)
   Genes: 1256205_._3_._peg_._2459

6. myo-Inositol:NAD+ 2-oxidoreductase, EC 1.1.1.18
   NAD + L-Inositol ⇌ NADH + H+ + 2-Inosose  (cytosol)
   Genes: 1256205_._3_._peg_._637

7. ATP:streptomycin 6-phosphotransferase, EC 2.7.1.72
   ATP + Streptomycin ⇌ ADP + Streptomycin 6-phosphate  (cytosol)
   Genes: 1256205_._3_._peg_._1398

8. ATP:D-glucose 6-phosphotransferase, EC 2.7.1.1, 2.7.1.2
   ATP + D-Glucose ⇌ ADP + H+ + D-glucose-6-phosphate  (cytosol)
   Genes: 1256205_._3_._peg_._1978